blankName (saracardoso/Metabolic_Models): Butanoate metabolism
Organism: Homo sapiens
7 reactions and 18 genes.

reaction | equation | compartment | EC | gene rule | PMID
MAR01436 | acetoacetate + ATP + CoA -> acetoacetyl-CoA + AMP + PPi | cytosol | 6.2.1.16 | AACS | 4073493
MAR01434 | acetoacetyl-CoA + CoA -> 2 acetyl-CoA | cytosol | 2.3.1.9 | ACAT2 | 10064897, 10806397, 1121274, 11330060, 15733928, 1679347, 16927236, 17236799, 1735445, 1979337, 3194209, 6131897, 6378901, 7911016, 8241273 Closed in the default model.
MAR03163 | butyryl-CoA + FAD -> crotonyl-CoA + FADH2 | mitochondria | 1.3.99.3 | ACAD10 or ACADM or ACADS or ACAD8 or ACAD9 or ACADSB or ACAD11 | 13295225, 3597357 Closed in the default model.
MAR07709 | (R)-3-hydroxybutanoyl-CoA <-> crotonyl-CoA + H2O | mitochondria | 4.2.1.55 | ECHDC2 | -
MAR04461 | (R)-3-hydroxybutanoate + NAD+ <-> acetoacetate + H+ + NADH | mitochondria | 1.1.1.30 | BDH1 or BDH2 | 1639787, 3355176, 3705199, 475768, 719045, 7686368, 8608144, 8679568
MAR04604 | acetoacetyl-CoA + acetyl-CoA + H2O -> CoA + H+ + HMG-CoA | peroxisome | 2.3.3.10 | HMGCS1 | 11087424, 11108725, 1358203, 7893153
MAR05351 | 2-hydroxybutyrate + NAD+ <-> 2-oxobutyrate + H+ + NADH | cytosol | 1.1.1.27 | LDHB or UEVLD or LDHC or LDHAL6A or LDHAL6B | -